16bestgem Phytophthora infestans: L-lysine degradation II (L-pipecolate pathway)
Organism: Phytophthora infestans
4 reactions and 7 genes.

reaction | equation | compartment | EC | gene rule | PMID
2-AMINOADIPATE-AMINOTRANSFERASE-RXN: 2-aminoadipate transaminase | L-2-aminoadipate + 2-oxoglutarate <-> L-glutamate + 2-oxoadipate | cytosol | - | (PITG_14639T0) or (PITG_10590T0) or (PITG_17094T0) or (PITG_17094T0 and PITG_14639T0) | -
2-KETO-ADIPATE-DEHYDROG-RXN: 2-Oxoadipate:lipoamde 2-oxidoreductase(decarboxylating and | 2-oxoadipate + NAD+ + CoA -> CO2 + NADH + glutaryl-CoA | cytosol | - | (PITG_15705T0 and PITG_22743T0) or (PITG_16966T0) | -
L-PIPECOLATE-OXIDASE-RXN: L-Pipecolate:oxygen 1,6-oxidoreductase | L-pipecolate + dioxygen -> H+ + 1-piperideine 6-carboxylate + hydrogen peroxide | cytosol | - | PITG_18972T0 | -
RXN-8172: 6-Amino-2-oxohexanoate cyclation | H+ + 1-piperideine-2-carboxylate + H2O <-> 6-amino-2-oxohexanoate | cytosol | - | - | -

Genes: PITG_14639T0, PITG_10590T0, PITG_17094T0, PITG_15705T0, PITG_22743T0, PITG_16966T0, PITG_18972T0